blankName (saracardoso/Metabolic_Models): Protein modification
Organism: Homo sapiens
8 reactions and 205 genes.

1. MAR07624, EC 3.2.2.19
   [protein]-omega-N-(ADP-D-ribosyl)-L-arginine + H2O → [protein]-L-arginine + ADP-ribose  (cytosol)
   Genes: ADPRH
   KEGG R07626; MetaNetX MNXR111228 Closed in the default model.

2. MAR07622, EC 3.5.3.15
   [protein]-L-arginine + H2O → [protein]-L-citrulline + NH4+  (cytosol)
   Genes: PADI2 or PADI3 or PADI1 or PADI4 or PADI6
   KEGG R02621; MetaNetX MNXR107622 Closed in the default model.

3. MAR09735
   [protein]-L-citrulline + H2O → [protein] + citrulline  (cytosol) Closed in the default model.

4. MAR07282
   [protein] + asparagine → [protein]-L-asparagine + H2O  (cytosol) Closed in the default model.

5. MAR07621
   [protein] + arginine → [protein]-L-arginine + H2O  (cytosol) Closed in the default model.

6. MAR07626, EC 3.2.2.19
   H2O + N(omega)-(ADP-D-ribosyl)-L-arginine → ADP-ribose + arginine  (cytosol)
   Genes: ADPRH
   KEGG R01886; MetaNetX MNXR107218 Closed in the default model.

7. MAR07617, EC 2.7.10.1, 2.7.10.2, 2.7.12.1, 2.7.12.2
   [protein]-L-tyrosine + ATP → [protein]-tyrosine-phosphate + ADP + H+  (cytosol)
   Genes: (ERBB2 and EGFR) or (MAP2K2 and MAP2K1) or (PTK2B and EPHA1 and LCK) or (FLT4 and KDR) or FGR or MATK or DYRK4 or BTK or FYN or CLK1 or INSRR or MUSK or MAP2K3 or EPHA3 or ROS1 or STYK1 or TNK2 or LTK or ERBB3 or MAP2K4 or TIE1 or FGFR2 or FGFR3 or TESK2 or EPHA8 or TXK or MAP2K7 or FGFR1 or EPHA6 or TYRO3 or JAK2 or ABL1 or PTK6 or HCK or BMX or FLT1 or CSK or DYRK1B or TYK2 or JAK3 or MET or EPHB6 or TESK1 or MAP2K6 or FRK or PTK7 or TTK or CLK4 or ITK or PDGFRB or ZAP70 or EPHA4 or TEK or FLT3 or SRMS or DYRK2 or EPHB2 or PDGFRA or EPHA7 or TEC or BLK or MAP2K5 or IGF1R or NTRK3 or LMTK3 or EPHA2 or ABL2 or DYRK3 or EPHA5 or NTRK2 or FER or MERTK or EPHB1 or KIT or DYRK1A or FGFR4 or JAK1 or DDR2 or RYK or MST1R or LMTK2 or SYK or RET or AXL or SPRYD3 or PBK or ROR2 or PTK2 or ALK or INSR or PEAK1 or TNK1 or YES1 or CLK2 or ERBB4 or CLK3 or FES or CSF1R or EPHB3 or EPHA10 or ROR1 or EPHB4 or SRC or NTRK1 or DDR1 or INSL3 or LYN or PRAG1
   KEGG R02584; MetaNetX MNXR107595 Closed in the default model.

8. MAR07618, EC 3.1.3.48
   [protein]-tyrosine-phosphate + H2O → [protein]-L-tyrosine + Pi  (cytosol)
   Genes: PTPRN or PTPRU or EYA2 or PTPN3 or PTPN21 or PTPN18 or PTPN23 or CDC14A or DUSP13B or PTPRH or PTPRC or CDC14B or DUSP12 or SSH1 or PTPN4 or MTMR3 or CDKN3 or CDC25B or EYA1 or PTPRS or PTPRZ1 or DUSP3 or PTPMT1 or PTPN5 or DUSP16 or PTPN6 or PTP4A1 or EYA4 or EPM2A or DUSP22 or DNAJC6 or DUSP1 or DUSP4 or PTPRB or PTPN12 or STYXL1 or DUSP9 or PTPRE or PTPRA or DUSP26 or PTPN22 or DUSP5 or DUSP6 or SSH2 or PTPRF or DUSP10 or ACP1 or PTPN7 or DUSP11 or PTPRG or PTPRJ or DUSP15 or PTPRO or PTPN14 or PTPRK or PTPRR or PTPRD or PTPRN2 or DUSP2 or PTPDC1 or EYA3 or CDC25C or DUSP23 or DUSP19 or PTPN13 or CDC25A or DUSP7 or DUSP18 or PTPN9 or FRMPD2 or SSH3 or PTPRM or PTPN2 or PTPN11 or PTP4A2 or PTP4A3 or DUSP8 or DUSP28 or DUSP29 or DUSP21 or PTPRT or PTPN1 or STYXL2 or CHMP4A or TPTE or DUSP14
   KEGG R02585; MetaNetX MNXR107596 Closed in the default model.